Starch and sucrose metabolism in an organism or community that the file does not name
Subsystem of workspaceWorkingMsiModel25Aug (franciscozorrilla/Chalmers-iGEM2018), a genome-scale metabolic model of an organism or community that the file does not name. It holds 28 reactions.

reaction | equation | compartment | EC | gene rule | PMID
HMR_4122 | H2O + 2 NAD+ + UDP-glucose => 2 H+ + 2 NADH + UDP-glucuronate | system | 1.1.1.22 | - | -
HMR_4837 | H2O + trehalose => 2 glucose | system | 3.2.1.28 | - | -
HMR_9727 | UDP-glucose => UDP + glycogen | system | 2.4.1.11 | - | -
HMR_8568 | H2O + maltodecaose => fructose + maltononaose | system | 3.2.1.1 | - | -
HMR_8570: Alpha-Amylase | 2 H2O + maltononaose => 2 fructose + maltoheptaose | system | 3.2.1.1 | - | -
HMR_8572: Alpha-Amylase | H2O + maltoheptaose => fructose + maltohexaose | system | 3.2.1.1 | - | -
HMR_8574: Alpha-Amylase | H2O + maltohexaose => fructose + maltopentaose | system | 3.2.1.1 | - | -
HMR_8576: Alpha-Amylase | H2O + maltopentaose => fructose + maltotetraose | system | 3.2.1.1 | - | -
HMR_8578: Alpha-Amylase | H2O + maltotetraose => fructose + maltotriose | system | 3.2.1.1 | - | -
HMR_8581 | H2O + maltotriose => glucose + maltose | system | 3.2.1.20 | - | -
HMR_3989 | H2O + maltose => 2 glucose | system | 3.2.1.20 | - | -
HMR_8582: Alpha-Amylase | H2O + maltose => 2 fructose | system | 3.2.1.1 | - | -
HMR_8580: Alpha-Amylase | H2O + maltotriose => fructose + maltose | system | 3.2.1.1 | - | -
HMR_8579: Alpha-Amylase | H2O + maltotetraose => glucose + maltotriose | system | 3.2.1.1 | - | -
HMR_8577: Alpha-Amylase | H2O + maltopentaose => glucose + maltotetraose | system | 3.2.1.1 | - | -
HMR_8575: Alpha-Amylase | H2O + maltohexaose => glucose + maltopentaose | system | 3.2.1.1 | - | -
HMR_8573: Alpha-Amylase | H2O + maltoheptaose => glucose + maltohexaose | system | 3.2.1.1 | - | -
HMR_8571: Alpha-Amylase | 2 H2O + maltononaose => 2 glucose + maltoheptaose | system | 3.2.1.1 | - | -
HMR_8569 | H2O + maltodecaose => glucose + maltononaose | system | 3.2.1.1 | - | -
HMR_8584 | H2O + starch structure 2 => glucose + maltose | system | 3.2.1.10 | - | -
HMR_5395 | glycogenin + 8 UDP-glucose => glycogenin G8 + 8 UDP | system | 2.4.1.186 | - | -
HMR_5396 | glycogenin G8 + 3 UDP-glucose => glycogenin G11 + 3 UDP | system | 2.4.1.11 | - | -
HMR_5397 | glycogenin G11 => glycogenin G4G7 | system | 2.4.1.18 | - | -
HMR_5398 | glycogenin G4G7 + 3 Pi => 3 glucose-1-phosphate + glycogenin G4G4 | system | 2.4.1.1 | - | -
HMR_8585: 3-Phospho-D-Glyceroyl-Phosphate:Alpha-D-Glucose-1-Phosphate 6-Phosphotransferase | 1,3-bisphospho-D-glycerate + glucose-1-phosphate => 3-phospho-D-glycerate + glucose-1,6-bisphosphate | system | 2.7.1.106 | - | -
HMR_5399 | glycogenin G4G4 => glycogenin G7G1 | system | 2.4.1.25 | - | -
HMR_5400 | glycogenin G7G1 + H2O => glucose + glycogenin G7 | system | 3.2.1.33 | - | -
HMR_5401 | glycogenin G7 + 7 Pi => 7 glucose-1-phosphate + glycogenin | system | 2.4.1.1 | - | -